Fatty acid elongation in an organism or community that the file does not name
Subsystem of bin99.mdl (vicru93/Community-scale-metabolic-modelling-in-AD), a genome-scale metabolic model of an organism or community that the file does not name. It holds 8 reactions and 1 gene.
The model file names no subsystems; reactions are grouped by the subsystem or pathway that their identifiers have in BiGG, VMH, KEGG or MetaCyc, so a group may be only a fragment of its pathway.

1. Hexanoyl-CoA:acetyl-CoA C-acyltransferase, EC 2.3.1.16
   CoA + 3-Oxooctanoyl-CoA -> Acetyl-CoA + Hexanoyl-CoA  (cytosol)
   Genes: bin99.fa_assembly.RAST.CDS.698

2. butanoyl-CoA:acetyl-CoA C-butanoyltransferase, EC 2.3.1.9, 2.3.1.16
   Acetyl-CoA + Butyryl-CoA <-> CoA + 3-Oxohexanoyl-CoA  (cytosol)
   Genes: bin99.fa_assembly.RAST.CDS.698 or bin99.fa_assembly.RAST.CDS.698

3. Octanoyl-CoA:acetyl-CoA C-acyltransferase, EC 2.3.1.16
   CoA + 3-Oxodecanoyl-CoA -> Acetyl-CoA + Octanoyl-CoA  (cytosol)
   Genes: bin99.fa_assembly.RAST.CDS.698

4. Decanoyl-CoA:acetyl-CoA C-acyltransferase, EC 2.3.1.16
   CoA + 3-Oxododecanoyl-CoA -> Acetyl-CoA + Decanoyl-CoA  (cytosol)
   Genes: bin99.fa_assembly.RAST.CDS.698

5. Lauroyl-CoA:acetyl-CoA C-acyltransferase, EC 2.3.1.16
   CoA + 3-Oxotetradecanoyl-CoA -> Acetyl-CoA + Lauroyl-CoA  (cytosol)
   Genes: bin99.fa_assembly.RAST.CDS.698

6. (S)-3-Hydroxyhexadecanoyl-CoA hydro-lyase, EC 4.2.1.17, 4.2.1.74
   H2O + (2E)-Hexadecenoyl-CoA -> (S)-3-Hydroxyhexadecanoyl-CoA  (cytosol)

7. (S)-3-Hydroxyhexadecanoyl-CoA:NAD+ oxidoreductase, EC 1.1.1.35, 1.1.1.211
   (S)-3-Hydroxyhexadecanoyl-CoA + NAD -> NADH + H+ + 3-Oxopalmitoyl-CoA  (cytosol)

8. myristoyl-CoA:acetylCoA C-myristoyltransferase, EC 2.3.1.155, 2.3.1.16
   CoA + 3-Oxopalmitoyl-CoA -> Acetyl-CoA + Myristoyl-CoA  (cytosol)
   Genes: bin99.fa_assembly.RAST.CDS.698